One subsystem of Leptolyngbya_sp.O-77 (paromita98/RECONSTRUCTION-OF-GENOME-SCALE-METABOLIC-MODEL), a genome-scale metabolic model of an organism or community that the file does not name: 12 reactions and 1 gene.

1. ATP:2'-deoxy-5-hydroxymethylcytidine-5'-diphosphate phosphotransferase, EC 2.7.4.6
   ATP + 2'-Deoxy-5-hydroxymethylcytidine-5'-diphosphate <-> ADP + 2'-Deoxy-5-hydroxymethylcytidine-5'-triphosphate  (cytosol)
   Genes: NZ_AP017367_1_3969967_3969521

2. ATP:UDP phosphotransferase, EC 2.7.4.6
   ATP + UDP <-> ADP + UTP  (cytosol)
   Genes: NZ_AP017367_1_3969967_3969521

3. ATP:GDP phosphotransferase, EC 2.7.4.6
   ATP + GDP <-> ADP + GTP  (cytosol)
   Genes: NZ_AP017367_1_3969967_3969521

4. ATP:nucleoside-diphosphate phosphotransferase, EC 2.7.4.6
   ATP + NDP <-> ADP + NTP  (cytosol)
   Genes: NZ_AP017367_1_3969967_3969521

5. ATP:CDP phosphotransferase, EC 2.7.4.6
   ATP + CDP <-> ADP + CTP  (cytosol)
   Genes: NZ_AP017367_1_3969967_3969521

6. ATP:IDP phosphotransferase, EC 2.7.4.6
   ATP + IDP <-> ADP + ITP  (cytosol)
   Genes: NZ_AP017367_1_3969967_3969521

7. ATP:dADP phosphotransferase, EC 2.7.4.6
   ATP + dADP <-> ADP + dATP  (cytosol)
   Genes: NZ_AP017367_1_3969967_3969521

8. ATP:dGDP phosphotransferase, EC 2.7.4.6
   ATP + dGDP <-> ADP + dGTP  (cytosol)
   Genes: NZ_AP017367_1_3969967_3969521

9. ATP:dTDP phosphotransferase, EC 2.7.4.6
   ATP + dTDP <-> ADP + TTP  (cytosol)
   Genes: NZ_AP017367_1_3969967_3969521

10. ATP:dCDP phosphotransferase, EC 2.7.4.6
   ATP + dCDP <-> ADP + dCTP  (cytosol)
   Genes: NZ_AP017367_1_3969967_3969521

11. ATP:dUDP phosphotransferase, EC 2.7.4.6
   ATP + dUDP <-> ADP + dUTP  (cytosol)
   Genes: NZ_AP017367_1_3969967_3969521

12. ATP:dIDP phosphotransferase, EC 2.7.4.6
   ATP + dIDP <-> ADP + dITP  (cytosol)
   Genes: NZ_AP017367_1_3969967_3969521

Subsystem: adenosine deoxyribonucleotides de novo biosynthesis II